Exchange and demand reactions in Enterococcus faecalis 62
Subsystem of 936153.3 (emmamglass/PATHGENN), a genome-scale metabolic model of Enterococcus faecalis 62. It holds 49 reactions.

Boundary reactions, extracellular, both ways: K+; Cl-; PAN; Phosphate; Deoxycytidine; Riboflavin; Tetrathionate; Pyridoxol; Citrulline; Mn2+; Thyminose; L-Valine; Na+; Fe2+; Nicotinamide; Mg; Co2+; L-Leucine; L-Tryptophan; Deoxyadenosine; L-Proline; L-Tyrosine; L-Cysteine; BIOT; Ca2+; Folate; L-Methionine; 5-Hydroxyisourate; L-Glutamate; Sulfate; Thiamin; L-Phenylalanine; L-Histidine; H2O; Sulfite; methymenaquinol 7; H+; L-Alanine; L-Arginine; L-Asparagine; L-Aspartate; L-Glutamine; Glycine; L-Isoleucine; L-Lysine; L-Serine; L-Threonine; D-Glucose.

Boundary reactions, cytosol, leaves the system: Biomass.